Path2Models BMID000000141955: Biosynthesis of ansamycins
Organism: Helicobacter hepaticus (strain ATCC 51449 / 3B1)
1 reaction and 1 gene.
The model assigns no subsystems; reactions are grouped by the KEGG pathway of their KEGG reaction, so a group may be only a fragment of its pathway. Arrows are two-way because the pipeline did not curate directions.

reaction | equation | compartment | EC | gene rule | PMID
sedoheptulose-7-phosphate:D-glyceraldehyde-3-phosphate glycolaldehydetransferase | sedoheptulose 7-phosphate(2-) + 1-deoxy-1-imino-D-erythrose 4-phosphate <=> 3-amino-3-deoxy-D-fructose 6-phosphate + D-ribose 5-phosphate | intracellular | 2.2.1.-, 2.2.1.1 | HH0026 | -